Aminosugar metabolism in Prevotella pallens ATCC 700821
Subsystem of Prevotella_pallens_ATCC_700821 (opencobra/cobratoolbox), a genome-scale metabolic model of Prevotella pallens ATCC 700821. It holds 9 reactions and 10 genes.

- N-acetyl-D-glucosamine + Water => acetate + D-Glucosamine in the cytosol. N-Acetyl-D-glucosamine amidohydrolase, encoded by g.28900.CDS.1175.
- CDPglucose => CDP-4-dehydro-6-deoxy-D-glucose + Water in the cytosol. CDPglucose 4,6-hydro-lyase, encoded by g.28900.CDS.460.
- D-Fructose 6-phosphate + L-glutamine => D-Glucosamine 6-phosphate + L-glutamate(1-) in the cytosol. Glutamine-Fructose-6-Phosphate Transaminase (EC 2.6.1.16), encoded by 997353.4.peg.1460.
- N-Acetyl-D-glucosamine 1-phosphate + proton + UTP => Diphosphate + UDP-N-acetyl-alpha-D-glucosamine(2-) in the cytosol. UDP-N-Acetylglucosamine Diphosphorylase (EC 2.7.7.23), encoded by unknown gene.
- UDP-N-acetyl-alpha-D-glucosamine(2-) <=> UDP-N-acetyl-D-mannosamine in the cytosol. UDP-N-acetylglucosamine 2-epimerase (EC 5.1.3.14), encoded by g.28900.CDS.271 or g.28900.CDS.1857.
- Water + UDP-N-acetyl-alpha-D-glucosamine(2-) <=> N-acetyl-D-mannosamine + proton + UDP in the cytosol. UDP-N-acetyl-D-glucosamine 2-epimerase (Hydrolysis) (EC 3.2.1.183, 5.1.3.14, 5.1.3.7), encoded by g.28900.CDS.1857 or g.28900.CDS.271.
- UDP-N-acetyl-alpha-D-glucosamine(2-) <=> UDP-N-acetyl-D-galactosamine(2-) in the cytosol. UDP-N-Acetylglucosamine 4-Epimerase (EC 5.1.3.2, 5.1.3.7), encoded by g.28900.CDS.2151 or g.28900.CDS.1465.
- (R)-3-Hydroxytetradecanoyl-[acyl-carrier protein] + UDP-N-acetyl-alpha-D-glucosamine(2-) <=> acyl carrier protein + UDP-3-O-(3-hydroxytetradecanoyl)-N-acetylglucosamine in the cytosol. UDP-N-acetylglucosamine acyltransferase (EC 2.3.1.129), encoded by g.28900.CDS.474 or g.28900.CDS.1895.
- Phosphoenolpyruvate + UDP-N-acetyl-alpha-D-glucosamine(2-) <=> hydrogenphosphate + UDP-N-acetyl-3-O-(1-carboxyvinyl)-D-glucosamine in the cytosol. UDP-N-acetylglucosamine 1-carboxyvinyltransferase (EC 2.5.1.7), encoded by g.28900.CDS.642.

Genes: g.28900.CDS.1175, g.28900.CDS.460, 997353.4.peg.1460, g.28900.CDS.271, g.28900.CDS.1857, g.28900.CDS.2151, g.28900.CDS.1465, g.28900.CDS.474, g.28900.CDS.1895, g.28900.CDS.642